AGORA2 Klebsiella pneumoniae JH1: Fructose and mannose metabolism
Organism: Klebsiella pneumoniae JH1
30 reactions and 64 genes.
Reactions are grouped by the subsystem they have in other AGORA2 strains.

- D-Allose + ATP ⇌ ADP + D-Allose 6-phosphate + H+ in the cytoplasm. ATP:D-allose 6-phosphotransferase, encoded by WP_004183646.1.
- 2-(alpha-D-Mannosyl)-3-phosphoglycerate + H2O ⇌ H+ + 2(alpha-D-Mannosyl)-D-glycerate + phosphate in the cytoplasm. alpha-D-mannosyl-3-phosphoglycerate phosphohydrolase, encoded by WP_002895164.1.
- beta-D-Fructose 2-phosphate + H2O ⇌ D-Fructose + H+ + phosphate in the cytoplasm. D-Fructose 2-phosphate phosphatase, encoded by WP_002911505.1.
- ATP + D-Fructose → ADP + D-Fructose 6-phosphate + H+ in the cytoplasm. Hexokinase (D-Fructose:ATP) (EC 2.7.1.1, 2.7.1.4), no gene assigned. KEGG R00867; MetaNetX MNXR100614.
- ADP + D-Fructose 6-phosphate ⇌ AMP + D-Fructose 1,6-bisphosphate + H+ in the cytoplasm. ADP:D-fructose-6-phosphate 1-phosphotransferase, encoded by JH1_RS0117150 or WP_019704275.1 or JH1_RS0123740 or JH1_RS0100530 or WP_004211174.1 or WP_004184063.1.
- D-Mannitol 1-phosphate + NAD+ ⇌ D-Fructose 6-phosphate + H+ + NADH in the cytoplasm. mannitol-1-phosphate 5-dehydrogenase (EC 1.1.1.17), encoded by WP_004152045.1 or JH1_RS0115455 or JH1_RS0115455 or WP_004152045.1. MetaNetX MNXR83262.
- D-Mannose 6-phosphate ⇌ D-Fructose 6-phosphate in the cytoplasm. Mannose-6-Phosphate Isomerase (EC 5.3.1.8), encoded by JH1_RS0105240 or WP_004183884.1 or JH1_RS0110575 or JH1_RS0117570. KEGG R01819; MetaNetX MNXR101382.
- NAD+ + D-Sorbitol 6-phosphate ⇌ D-Fructose 6-phosphate + H+ + NADH in the cytoplasm. sorbitol-6-phosphate dehydrogenase (EC 1.1.1.140), encoded by WP_002884614.1 or JH1_RS0104210 or JH1_RS0115145 or JH1_RS0115145 or WP_002884614.1 or JH1_RS0104210. MetaNetX MNXR84172.
- ATP + D-Fructose → ADP + D-Fructose 1-phosphate + H+ in the cytoplasm. Ketohexokinase (EC 2.7.1.3), encoded by JH1_RS0122035. Rhea 18148; KEGG R00866; MetaNetX MNXR100936.
- D-Fructose 1-phosphate ⇌ Dihydroxyacetone phosphate + D-Glyceraldehyde in the cytoplasm. D-Fructose 1-Phosphate D-Glyceraldehyde-3-Phosphate-Lyase (EC 4.1.2.13), encoded by JH1_RS0100085 or JH1_RS0100525. Rhea 30854; KEGG R02568; MetaNetX MNXR99460.
- L-Fuculose 1-phosphate ⇌ Dihydroxyacetone phosphate + (S)-lactaldehyde in the cytoplasm. L-fuculose 1-phosphate aldolase (EC 4.1.2.17), encoded by JH1_RS0103635 or JH1_RS0108465. MetaNetX MNXR82812.
- L-Rhamnulose 1-phosphate ⇌ Dihydroxyacetone phosphate + (S)-lactaldehyde in the cytoplasm. Rhamnulose-1-phosphate aldolase (EC 4.1.2.19), encoded by JH1_RS0102250 or WP_004187188.1. MetaNetX MNXR84117.
- ATP + D-Glyceraldehyde → ADP + Glyceraldehyde 3-phosphate + H+ in the cytoplasm. Triokinase (EC 2.7.1.28), encoded by WP_004184050.1 or JH1_RS0110750 or WP_002915222.1 or JH1_RS0103760. KEGG R01059; MetaNetX MNXR104940.
- D-Mannitol + NAD+ ⇌ D-Fructose + H+ + NADH in the cytoplasm. D-mannitol dehydrogenase (EC 1.1.1.67, 1.1.1.11), encoded by WP_004184846.1 or JH1_RS0106275. MetaNetX MNXR79224.
- D-glucose ⇌ D-Fructose in the cytoplasm. xylose isomerase (EC 5.3.1.5), encoded by WP_004185298.1 or WP_004186818.1 or JH1_RS0115390 or WP_002922139.1 or JH1_RS0120715 or WP_002891476.1 or WP_002884631.1 or JH1_RS0115115. MetaNetX MNXR93649.
- ATP + Erythritol ⇌ ADP + D-Erythritol 4-phosphate in the cytoplasm. ATP:erythritol 4-phosphotransferase, encoded by JH1_RS0115795 or WP_002922944.1.
- beta-D-fructofuranose 2,6-bisphosphate(4-) + H2O → D-Fructose 6-phosphate + phosphate in the cytoplasm. Fructose-2, 6-Bisphosphate 2-Phosphatase (EC 3.1.3.46), encoded by JH1_RS0101105 or JH1_RS0102125. KEGG R02731; MetaNetX MNXR99466.
- L-fucose ⇌ L-fuculose in the cytoplasm. L-fucose isomerase (EC 5.3.1.25), encoded by WP_002915510.1 or JH1_RS0103625. MetaNetX MNXR2192.
- ATP + L-fuculose → ADP + L-Fuculose 1-phosphate + H+ in the cytoplasm. L-fuculokinase (EC 2.7.1.51), encoded by WP_019704165.1 or JH1_RS0103620. MetaNetX MNXR2193.
- ATP + L-fucose → ADP + L-Fucose 1-phosphate + H+ in the cytoplasm. Fucokinase (EC 2.7.1.52), encoded by JH1_RS0106550 or WP_002912941.1. MetaNetX MNXR99595.
- ATP + D-Mannose → ADP + H+ + D-Mannose 6-phosphate in the cytoplasm. Hexokinase (D-Mannose:ATP) (EC 2.7.1.1, 2.7.1.7), no gene assigned. Rhea 11031; KEGG R01326; MetaNetX MNXR95795.
- D-Mannose 1-phosphate ⇌ D-Mannose 6-phosphate in the cytoplasm. Phosphomannomutase (EC 5.4.2.8), encoded by JH1_RS0117565. Rhea 11143; KEGG R01818; MetaNetX MNXR101729.
- GDP + H+ + D-Mannose 1-phosphate → GDP-alpha-D-mannose(2-) + phosphate in the cytoplasm. Mannose-1-Phosphate Guanylyltransferase (GDP) (EC 2.7.7.22), encoded by JH1_RS0117570 or JH1_RS0117570. Rhea 12908; KEGG R00883; MetaNetX MNXR101376.
- H2O + mannotriose (beta-1,4) ⇌ D-Galactose + Melibiose in the cytoplasm. Alpha-galactosidase (EC 3.2.1.22), encoded by JH1_RS0114655 or WP_004187180.1 or JH1_RS0102290. MetaNetX MNXR79744.
- L-Rhamnose ⇌ L-Rhamnulose in the cytoplasm. L-rhamnose isomerase (EC 5.3.1.14), encoded by WP_004150375.1 or JH1_RS0102245 or JH1_RS0102245 or WP_004150375.1. MetaNetX MNXR4630.
- ATP + L-Rhamnulose → ADP + H+ + L-Rhamnulose 1-phosphate in the cytoplasm. rhamnulokinase (EC 2.7.1.5), encoded by WP_004187190.1 or JH1_RS0102240. MetaNetX MNXR4631.
- NAD+ + D-glucitol → D-Fructose + H+ + NADH in the cytoplasm. D-Sorbitol Dehydrogenase (D-Fructose Producing) (EC 1.1.1.14, 1.1.1.15), no gene assigned. KEGG R00875; MetaNetX MNXR104283.
- NADP+ + D-glucitol ⇌ H+ + NADPH + L-Sorbose in the cytoplasm. D-Sorbitol oxidoreductase, no gene assigned.
- H2O + NAD+ + Salicylaldehyde ⇌ 2 H+ + NADH + Salicylic acid, o-Hydroxybenzoic acid in the cytoplasm. salicylaldehyde:NAD+ oxidoreductase, encoded by WP_002920570.1 or JH1_RS0119810 or JH1_RS0111090 or WP_004185001.1 or WP_004184128.1.
- NADPH + L-Sorbose 1-phosphate ⇌ NADP+ + D-Sorbitol 6-phosphate in the cytoplasm. L-sorbose 1-phosphate reductase (EC 1.1.1.-), encoded by WP_002884587.1 or JH1_RS0115170. MetaNetX MNXR59462.